Pseudomonas putida KT2440 SEED model (ModelSEED/ProjectNotebooks): Common Pathway For Synthesis of Aromatic Compounds (DAHP synthase to chorismate)
Organism: Pseudomonas putida KT2440
7 reactions and 16 genes.

- H2O + Phosphoenolpyruvate + D-Erythrose4-phosphate → Phosphate + H+ + DAHP in the cytosol. Phosphoenolpyruvate:D-erythrose-4-phosphate (EC 2.5.1.54), encoded by (peg.1755) or (peg.1851) or (peg.2303) or (peg.3054).
- DAHP → Phosphate + H+ + 5-Dehydroquinate in the cytosol. 2-Dehydro-3-deoxy-D-arabino-heptonate 7-phosphate phosphate-lyase (EC 4.2.3.4), encoded by peg.5009.
- 5-Dehydroquinate → H2O + 3-Dehydroshikimate in the cytosol. 3-Dehydroquinate hydro-lyase (EC 4.2.1.10), encoded by (peg.2385) or (peg.2977) or (peg.553).
- NADP + Shikimate ⇌ NADPH + H+ + 3-Dehydroshikimate in the cytosol. Shikimate:NADP+ 5-oxidoreductase (EC 1.1.1.25), encoded by (peg.2384) or (peg.2582) or (peg.2976) or (peg.3728) or (peg.74).
- ATP + Shikimate ⇌ ADP + 3-phosphoshikimate in the cytosol. ATP:shikimate 3-phosphotransferase (EC 2.7.1.71), encoded by peg.5010.
- Phosphoenolpyruvate + 3-phosphoshikimate ⇌ Phosphate + H+ + 5-O--1-Carboxyvinyl-3-phosphoshikimate in the cytosol. Phosphoenolpyruvate:3-phosphoshikimate (EC 2.5.1.19), encoded by peg.1756.
- 5-O--1-Carboxyvinyl-3-phosphoshikimate → Phosphate + H+ + Chorismate in the cytosol. 5-O-(1-Carboxyvinyl)-3-phosphoshikimate phosphate-lyase (EC 4.2.3.5), encoded by peg.1815.

Genes: peg.1756, peg.5009, peg.1755, peg.1851, peg.2303, peg.3054, peg.5010, peg.2384, peg.2582, peg.2976, peg.3728, peg.74, peg.2385, peg.2977, peg.553, peg.1815